Mada85 (Talon-Jost/SynCom), a genome-scale metabolic model of an organism or community that the file does not name: subsystems with one or two reactions (part 4 of 5)

dTDP-D-forosamine biosynthesis
- Glucose-1-phosphate + TTP ⇌ PPi + dTDPglucose in the cytosol. dTTP:alpha-D-glucose-1-phosphate thymidylyltransferase (EC 2.7.7.24), encoded by gnl_DSMZ_unitig_0_quiver_consensus_808005_807157 or gnl_DSMZ_unitig_0_quiver_consensus_811970_811134.
- dTDPglucose → H2O + dTDP-4-oxo-6-deoxy-D-glucose in the cytosol. dTDPglucose 4,6-hydro-lyase (EC 4.2.1.46), encoded by gnl_DSMZ_unitig_0_quiver_consensus_809435_810361 or gnl_DSMZ_unitig_0_quiver_consensus_813535_814449.

dTDP-D-desosamine biosynthesis
- Glucose-1-phosphate + TTP ⇌ PPi + dTDPglucose in the cytosol. dTTP:alpha-D-glucose-1-phosphate thymidylyltransferase (EC 2.7.7.24), encoded by gnl_DSMZ_unitig_0_quiver_consensus_808005_807157 or gnl_DSMZ_unitig_0_quiver_consensus_811970_811134.
- dTDPglucose → H2O + dTDP-4-oxo-6-deoxy-D-glucose in the cytosol. dTDPglucose 4,6-hydro-lyase (EC 4.2.1.46), encoded by gnl_DSMZ_unitig_0_quiver_consensus_809435_810361 or gnl_DSMZ_unitig_0_quiver_consensus_813535_814449.

dTDP-3-acetamido-alpha-D-fucose biosynthesis
- Glucose-1-phosphate + TTP ⇌ PPi + dTDPglucose in the cytosol. dTTP:alpha-D-glucose-1-phosphate thymidylyltransferase (EC 2.7.7.24), encoded by gnl_DSMZ_unitig_0_quiver_consensus_808005_807157 or gnl_DSMZ_unitig_0_quiver_consensus_811970_811134.
- dTDPglucose → H2O + dTDP-4-oxo-6-deoxy-D-glucose in the cytosol. dTDPglucose 4,6-hydro-lyase (EC 4.2.1.46), encoded by gnl_DSMZ_unitig_0_quiver_consensus_809435_810361 or gnl_DSMZ_unitig_0_quiver_consensus_813535_814449.

dTDP-D-olivose, dTDP-D-oliose and dTDP-D-mycarose biosynthesis
- Glucose-1-phosphate + TTP ⇌ PPi + dTDPglucose in the cytosol. dTTP:alpha-D-glucose-1-phosphate thymidylyltransferase (EC 2.7.7.24), encoded by gnl_DSMZ_unitig_0_quiver_consensus_808005_807157 or gnl_DSMZ_unitig_0_quiver_consensus_811970_811134.
- dTDPglucose → H2O + dTDP-4-oxo-6-deoxy-D-glucose in the cytosol. dTDPglucose 4,6-hydro-lyase (EC 4.2.1.46), encoded by gnl_DSMZ_unitig_0_quiver_consensus_809435_810361 or gnl_DSMZ_unitig_0_quiver_consensus_813535_814449.

dTDP-L-olivose biosynthesis
- Glucose-1-phosphate + TTP ⇌ PPi + dTDPglucose in the cytosol. dTTP:alpha-D-glucose-1-phosphate thymidylyltransferase (EC 2.7.7.24), encoded by gnl_DSMZ_unitig_0_quiver_consensus_808005_807157 or gnl_DSMZ_unitig_0_quiver_consensus_811970_811134.
- dTDPglucose → H2O + dTDP-4-oxo-6-deoxy-D-glucose in the cytosol. dTDPglucose 4,6-hydro-lyase (EC 4.2.1.46), encoded by gnl_DSMZ_unitig_0_quiver_consensus_809435_810361 or gnl_DSMZ_unitig_0_quiver_consensus_813535_814449.

dTDP-L-mycarose biosynthesis
- Glucose-1-phosphate + TTP ⇌ PPi + dTDPglucose in the cytosol. dTTP:alpha-D-glucose-1-phosphate thymidylyltransferase (EC 2.7.7.24), encoded by gnl_DSMZ_unitig_0_quiver_consensus_808005_807157 or gnl_DSMZ_unitig_0_quiver_consensus_811970_811134.
- dTDPglucose → H2O + dTDP-4-oxo-6-deoxy-D-glucose in the cytosol. dTDPglucose 4,6-hydro-lyase (EC 4.2.1.46), encoded by gnl_DSMZ_unitig_0_quiver_consensus_809435_810361 or gnl_DSMZ_unitig_0_quiver_consensus_813535_814449.

dTDP-L-megosamine biosynthesis
- Glucose-1-phosphate + TTP ⇌ PPi + dTDPglucose in the cytosol. dTTP:alpha-D-glucose-1-phosphate thymidylyltransferase (EC 2.7.7.24), encoded by gnl_DSMZ_unitig_0_quiver_consensus_808005_807157 or gnl_DSMZ_unitig_0_quiver_consensus_811970_811134.
- dTDPglucose → H2O + dTDP-4-oxo-6-deoxy-D-glucose in the cytosol. dTDPglucose 4,6-hydro-lyase (EC 4.2.1.46), encoded by gnl_DSMZ_unitig_0_quiver_consensus_809435_810361 or gnl_DSMZ_unitig_0_quiver_consensus_813535_814449.

dTDP-4-O-demethyl-beta-L-noviose biosynthesis
- Glucose-1-phosphate + TTP ⇌ PPi + dTDPglucose in the cytosol. dTTP:alpha-D-glucose-1-phosphate thymidylyltransferase (EC 2.7.7.24), encoded by gnl_DSMZ_unitig_0_quiver_consensus_808005_807157 or gnl_DSMZ_unitig_0_quiver_consensus_811970_811134.
- dTDPglucose → H2O + dTDP-4-oxo-6-deoxy-D-glucose in the cytosol. dTDPglucose 4,6-hydro-lyase (EC 4.2.1.46), encoded by gnl_DSMZ_unitig_0_quiver_consensus_809435_810361 or gnl_DSMZ_unitig_0_quiver_consensus_813535_814449.

dTDP-D-beta-fucofuranose biosynthesis
- Glucose-1-phosphate + TTP ⇌ PPi + dTDPglucose in the cytosol. dTTP:alpha-D-glucose-1-phosphate thymidylyltransferase (EC 2.7.7.24), encoded by gnl_DSMZ_unitig_0_quiver_consensus_808005_807157 or gnl_DSMZ_unitig_0_quiver_consensus_811970_811134.
- dTDPglucose → H2O + dTDP-4-oxo-6-deoxy-D-glucose in the cytosol. dTDPglucose 4,6-hydro-lyase (EC 4.2.1.46), encoded by gnl_DSMZ_unitig_0_quiver_consensus_809435_810361 or gnl_DSMZ_unitig_0_quiver_consensus_813535_814449.

dTDP-N-acetylthomosamine biosynthesis
- Glucose-1-phosphate + TTP ⇌ PPi + dTDPglucose in the cytosol. dTTP:alpha-D-glucose-1-phosphate thymidylyltransferase (EC 2.7.7.24), encoded by gnl_DSMZ_unitig_0_quiver_consensus_808005_807157 or gnl_DSMZ_unitig_0_quiver_consensus_811970_811134.
- dTDPglucose → H2O + dTDP-4-oxo-6-deoxy-D-glucose in the cytosol. dTDPglucose 4,6-hydro-lyase (EC 4.2.1.46), encoded by gnl_DSMZ_unitig_0_quiver_consensus_809435_810361 or gnl_DSMZ_unitig_0_quiver_consensus_813535_814449.

dTDP-N-acetylviosamine biosynthesis
- Glucose-1-phosphate + TTP ⇌ PPi + dTDPglucose in the cytosol. dTTP:alpha-D-glucose-1-phosphate thymidylyltransferase (EC 2.7.7.24), encoded by gnl_DSMZ_unitig_0_quiver_consensus_808005_807157 or gnl_DSMZ_unitig_0_quiver_consensus_811970_811134.
- dTDPglucose → H2O + dTDP-4-oxo-6-deoxy-D-glucose in the cytosol. dTDPglucose 4,6-hydro-lyase (EC 4.2.1.46), encoded by gnl_DSMZ_unitig_0_quiver_consensus_809435_810361 or gnl_DSMZ_unitig_0_quiver_consensus_813535_814449.

dTDP-3-acetamido-3,6-dideoxy-alpha-D-glucose biosynthesis
- Glucose-1-phosphate + TTP ⇌ PPi + dTDPglucose in the cytosol. dTTP:alpha-D-glucose-1-phosphate thymidylyltransferase (EC 2.7.7.24), encoded by gnl_DSMZ_unitig_0_quiver_consensus_808005_807157 or gnl_DSMZ_unitig_0_quiver_consensus_811970_811134.
- dTDPglucose → H2O + dTDP-4-oxo-6-deoxy-D-glucose in the cytosol. dTDPglucose 4,6-hydro-lyase (EC 4.2.1.46), encoded by gnl_DSMZ_unitig_0_quiver_consensus_809435_810361 or gnl_DSMZ_unitig_0_quiver_consensus_813535_814449.

dTDP-6-deoxy-alpha-D-allose biosynthesis
- Glucose-1-phosphate + TTP ⇌ PPi + dTDPglucose in the cytosol. dTTP:alpha-D-glucose-1-phosphate thymidylyltransferase (EC 2.7.7.24), encoded by gnl_DSMZ_unitig_0_quiver_consensus_808005_807157 or gnl_DSMZ_unitig_0_quiver_consensus_811970_811134.
- dTDPglucose → H2O + dTDP-4-oxo-6-deoxy-D-glucose in the cytosol. dTDPglucose 4,6-hydro-lyase (EC 4.2.1.46), encoded by gnl_DSMZ_unitig_0_quiver_consensus_809435_810361 or gnl_DSMZ_unitig_0_quiver_consensus_813535_814449.

dTDP-alpha-D-mycaminose biosynthesis
- Glucose-1-phosphate + TTP ⇌ PPi + dTDPglucose in the cytosol. dTTP:alpha-D-glucose-1-phosphate thymidylyltransferase (EC 2.7.7.24), encoded by gnl_DSMZ_unitig_0_quiver_consensus_808005_807157 or gnl_DSMZ_unitig_0_quiver_consensus_811970_811134.
- dTDPglucose → H2O + dTDP-4-oxo-6-deoxy-D-glucose in the cytosol. dTDPglucose 4,6-hydro-lyase (EC 4.2.1.46), encoded by gnl_DSMZ_unitig_0_quiver_consensus_809435_810361 or gnl_DSMZ_unitig_0_quiver_consensus_813535_814449.

dTDP-beta-L-4-epi-vancosamine biosynthesis
- Glucose-1-phosphate + TTP ⇌ PPi + dTDPglucose in the cytosol. dTTP:alpha-D-glucose-1-phosphate thymidylyltransferase (EC 2.7.7.24), encoded by gnl_DSMZ_unitig_0_quiver_consensus_808005_807157 or gnl_DSMZ_unitig_0_quiver_consensus_811970_811134.
- dTDPglucose → H2O + dTDP-4-oxo-6-deoxy-D-glucose in the cytosol. dTDPglucose 4,6-hydro-lyase (EC 4.2.1.46), encoded by gnl_DSMZ_unitig_0_quiver_consensus_809435_810361 or gnl_DSMZ_unitig_0_quiver_consensus_813535_814449.

dTDP-beta-L-digitoxose biosynthesis
- Glucose-1-phosphate + TTP ⇌ PPi + dTDPglucose in the cytosol. dTTP:alpha-D-glucose-1-phosphate thymidylyltransferase (EC 2.7.7.24), encoded by gnl_DSMZ_unitig_0_quiver_consensus_808005_807157 or gnl_DSMZ_unitig_0_quiver_consensus_811970_811134.
- dTDPglucose → H2O + dTDP-4-oxo-6-deoxy-D-glucose in the cytosol. dTDPglucose 4,6-hydro-lyase (EC 4.2.1.46), encoded by gnl_DSMZ_unitig_0_quiver_consensus_809435_810361 or gnl_DSMZ_unitig_0_quiver_consensus_813535_814449.

dTDP-D-ravidosamine and dTDP-4-acetyl-D-ravidosamine biosynthesis
- Glucose-1-phosphate + TTP ⇌ PPi + dTDPglucose in the cytosol. dTTP:alpha-D-glucose-1-phosphate thymidylyltransferase (EC 2.7.7.24), encoded by gnl_DSMZ_unitig_0_quiver_consensus_808005_807157 or gnl_DSMZ_unitig_0_quiver_consensus_811970_811134.
- dTDPglucose → H2O + dTDP-4-oxo-6-deoxy-D-glucose in the cytosol. dTDPglucose 4,6-hydro-lyase (EC 4.2.1.46), encoded by gnl_DSMZ_unitig_0_quiver_consensus_809435_810361 or gnl_DSMZ_unitig_0_quiver_consensus_813535_814449.

dTDP-L-daunosamine biosynthesis
- Glucose-1-phosphate + TTP ⇌ PPi + dTDPglucose in the cytosol. dTTP:alpha-D-glucose-1-phosphate thymidylyltransferase (EC 2.7.7.24), encoded by gnl_DSMZ_unitig_0_quiver_consensus_808005_807157 or gnl_DSMZ_unitig_0_quiver_consensus_811970_811134.
- dTDPglucose → H2O + dTDP-4-oxo-6-deoxy-D-glucose in the cytosol. dTDPglucose 4,6-hydro-lyase (EC 4.2.1.46), encoded by gnl_DSMZ_unitig_0_quiver_consensus_809435_810361 or gnl_DSMZ_unitig_0_quiver_consensus_813535_814449.

dTDP-sibirosamine biosynthesis
- Glucose-1-phosphate + TTP ⇌ PPi + dTDPglucose in the cytosol. dTTP:alpha-D-glucose-1-phosphate thymidylyltransferase (EC 2.7.7.24), encoded by gnl_DSMZ_unitig_0_quiver_consensus_808005_807157 or gnl_DSMZ_unitig_0_quiver_consensus_811970_811134.
- dTDPglucose → H2O + dTDP-4-oxo-6-deoxy-D-glucose in the cytosol. dTDPglucose 4,6-hydro-lyase (EC 4.2.1.46), encoded by gnl_DSMZ_unitig_0_quiver_consensus_809435_810361 or gnl_DSMZ_unitig_0_quiver_consensus_813535_814449.

DIBOA-glucoside biosynthesis
- Indoleglycerol phosphate ⇌ indol + Glyceraldehyde3-phosphate in the cytosol. (1S,2R)-1-C-(indol-3-yl)glycerol 3-phosphate D-glyceraldehyde-3-phosphate-lyase (EC 4.2.1.20), encoded by gnl_DSMZ_unitig_0_quiver_consensus_1809436_1808711 and gnl_DSMZ_unitig_0_quiver_consensus_1810620_1809463.

glycerol degradation III
- H+ + NADH + Propanal ⇌ NAD + Optal in the cytosol. Propane-1,3-diol:NAD+ 1-oxidoreductase (EC 1.1.1.202), encoded by gnl_DSMZ_unitig_0_quiver_consensus_2963913_2965154 or gnl_DSMZ_unitig_0_quiver_consensus_2972140_2971001.
- NAD + 1,3-Propanediol ⇌ H+ + NADH + 3-Hydroxypropanal in the cytosol. propane-1,3-diol:NAD+ 1-oxidoreductase (EC 1.1.1.202), encoded by gnl_DSMZ_unitig_0_quiver_consensus_2963913_2965154 or gnl_DSMZ_unitig_0_quiver_consensus_2972140_2971001.

L-arabinose degradation IV
- L-Arabinonate → H2O + 2-Dehydro-3-deoxy-L-pentonate in the cytosol. L-Arabinonate hydro-lyase (EC 4.2.1.25), encoded by gnl_DSMZ_unitig_0_quiver_consensus_939975_941807.

L-arabinose degradation V
- L-Arabinonate → H2O + 2-Dehydro-3-deoxy-L-pentonate in the cytosol. L-Arabinonate hydro-lyase (EC 4.2.1.25), encoded by gnl_DSMZ_unitig_0_quiver_consensus_939975_941807.

phenylethylamine degradation II
- H2O + NAD + alpha-Tolualdehyde ⇌ H+ + NADH + PACT in the cytosol. Phenylacetaldehyde:NAD+ oxidoreductase (EC 1.2.1.5), encoded by gnl_DSMZ_unitig_0_quiver_consensus_1029145_1030572 or gnl_DSMZ_unitig_0_quiver_consensus_1041515_1042930 or gnl_DSMZ_unitig_0_quiver_consensus_1611197_1609722 or gnl_DSMZ_unitig_0_quiver_consensus_2522823_2521333 or gnl_DSMZ_unitig_0_quiver_consensus_2972428_2973930 or gnl_DSMZ_unitig_0_quiver_consensus_3159363_3157924.

styrene degradation
- H2O + NAD + alpha-Tolualdehyde ⇌ H+ + NADH + PACT in the cytosol. Phenylacetaldehyde:NAD+ oxidoreductase (EC 1.2.1.5), encoded by gnl_DSMZ_unitig_0_quiver_consensus_1029145_1030572 or gnl_DSMZ_unitig_0_quiver_consensus_1041515_1042930 or gnl_DSMZ_unitig_0_quiver_consensus_1611197_1609722 or gnl_DSMZ_unitig_0_quiver_consensus_2522823_2521333 or gnl_DSMZ_unitig_0_quiver_consensus_2972428_2973930 or gnl_DSMZ_unitig_0_quiver_consensus_3159363_3157924.

phenylethanol degradation
- H2O + NAD + alpha-Tolualdehyde ⇌ H+ + NADH + PACT in the cytosol. Phenylacetaldehyde:NAD+ oxidoreductase (EC 1.2.1.5), encoded by gnl_DSMZ_unitig_0_quiver_consensus_1029145_1030572 or gnl_DSMZ_unitig_0_quiver_consensus_1041515_1042930 or gnl_DSMZ_unitig_0_quiver_consensus_1611197_1609722 or gnl_DSMZ_unitig_0_quiver_consensus_2522823_2521333 or gnl_DSMZ_unitig_0_quiver_consensus_2972428_2973930 or gnl_DSMZ_unitig_0_quiver_consensus_3159363_3157924.

glycine betaine biosynthesis III (plants)
- H2O + Betaine aldehyde + NAD → 2 H+ + NADH + BET in the cytosol. p-cumic alcohol:NAD+ oxidoreductase (EC 1.2.1.8), encoded by gnl_DSMZ_unitig_0_quiver_consensus_1029169_1030602 or gnl_DSMZ_unitig_0_quiver_consensus_1041515_1042930 or gnl_DSMZ_unitig_0_quiver_consensus_1609683_1608088 or gnl_DSMZ_unitig_0_quiver_consensus_1611203_1609761 or gnl_DSMZ_unitig_0_quiver_consensus_2522856_2521441 or gnl_DSMZ_unitig_0_quiver_consensus_2972428_2973930 or gnl_DSMZ_unitig_0_quiver_consensus_3159363_3157924 or gnl_DSMZ_unitig_0_quiver_consensus_3275098_3273671.
- H2O + Betaine aldehyde + NADP ⇌ 2 H+ + NADPH + BET in the cytosol. p-Cumic alcohol:NADP+ oxidoreductase (EC 1.2.1.8), encoded by gnl_DSMZ_unitig_0_quiver_consensus_1029169_1030602 or gnl_DSMZ_unitig_0_quiver_consensus_1041515_1042930 or gnl_DSMZ_unitig_0_quiver_consensus_1609683_1608088 or gnl_DSMZ_unitig_0_quiver_consensus_1611203_1609761 or gnl_DSMZ_unitig_0_quiver_consensus_2522856_2521441 or gnl_DSMZ_unitig_0_quiver_consensus_2972428_2973930 or gnl_DSMZ_unitig_0_quiver_consensus_3159363_3157924 or gnl_DSMZ_unitig_0_quiver_consensus_3275098_3273671.

glycine betaine biosynthesis II (Gram-positive bacteria)
- H2O + Betaine aldehyde + NAD → 2 H+ + NADH + BET in the cytosol. p-cumic alcohol:NAD+ oxidoreductase (EC 1.2.1.8), encoded by gnl_DSMZ_unitig_0_quiver_consensus_1029169_1030602 or gnl_DSMZ_unitig_0_quiver_consensus_1041515_1042930 or gnl_DSMZ_unitig_0_quiver_consensus_1609683_1608088 or gnl_DSMZ_unitig_0_quiver_consensus_1611203_1609761 or gnl_DSMZ_unitig_0_quiver_consensus_2522856_2521441 or gnl_DSMZ_unitig_0_quiver_consensus_2972428_2973930 or gnl_DSMZ_unitig_0_quiver_consensus_3159363_3157924 or gnl_DSMZ_unitig_0_quiver_consensus_3275098_3273671.
- H2O + Betaine aldehyde + NADP ⇌ 2 H+ + NADPH + BET in the cytosol. p-Cumic alcohol:NADP+ oxidoreductase (EC 1.2.1.8), encoded by gnl_DSMZ_unitig_0_quiver_consensus_1029169_1030602 or gnl_DSMZ_unitig_0_quiver_consensus_1041515_1042930 or gnl_DSMZ_unitig_0_quiver_consensus_1609683_1608088 or gnl_DSMZ_unitig_0_quiver_consensus_1611203_1609761 or gnl_DSMZ_unitig_0_quiver_consensus_2522856_2521441 or gnl_DSMZ_unitig_0_quiver_consensus_2972428_2973930 or gnl_DSMZ_unitig_0_quiver_consensus_3159363_3157924 or gnl_DSMZ_unitig_0_quiver_consensus_3275098_3273671.

dimethylsulfoniopropanoate biosynthesis I (Wollastonia)
- H2O + Betaine aldehyde + NAD → 2 H+ + NADH + BET in the cytosol. p-cumic alcohol:NAD+ oxidoreductase (EC 1.2.1.8), encoded by gnl_DSMZ_unitig_0_quiver_consensus_1029169_1030602 or gnl_DSMZ_unitig_0_quiver_consensus_1041515_1042930 or gnl_DSMZ_unitig_0_quiver_consensus_1609683_1608088 or gnl_DSMZ_unitig_0_quiver_consensus_1611203_1609761 or gnl_DSMZ_unitig_0_quiver_consensus_2522856_2521441 or gnl_DSMZ_unitig_0_quiver_consensus_2972428_2973930 or gnl_DSMZ_unitig_0_quiver_consensus_3159363_3157924 or gnl_DSMZ_unitig_0_quiver_consensus_3275098_3273671.
- H2O + Betaine aldehyde + NADP ⇌ 2 H+ + NADPH + BET in the cytosol. p-Cumic alcohol:NADP+ oxidoreductase (EC 1.2.1.8), encoded by gnl_DSMZ_unitig_0_quiver_consensus_1029169_1030602 or gnl_DSMZ_unitig_0_quiver_consensus_1041515_1042930 or gnl_DSMZ_unitig_0_quiver_consensus_1609683_1608088 or gnl_DSMZ_unitig_0_quiver_consensus_1611203_1609761 or gnl_DSMZ_unitig_0_quiver_consensus_2522856_2521441 or gnl_DSMZ_unitig_0_quiver_consensus_2972428_2973930 or gnl_DSMZ_unitig_0_quiver_consensus_3159363_3157924 or gnl_DSMZ_unitig_0_quiver_consensus_3275098_3273671.

dimethylsulfoniopropanoate biosynthesis II (Spartina)
- H2O + Betaine aldehyde + NAD → 2 H+ + NADH + BET in the cytosol. p-cumic alcohol:NAD+ oxidoreductase (EC 1.2.1.8), encoded by gnl_DSMZ_unitig_0_quiver_consensus_1029169_1030602 or gnl_DSMZ_unitig_0_quiver_consensus_1041515_1042930 or gnl_DSMZ_unitig_0_quiver_consensus_1609683_1608088 or gnl_DSMZ_unitig_0_quiver_consensus_1611203_1609761 or gnl_DSMZ_unitig_0_quiver_consensus_2522856_2521441 or gnl_DSMZ_unitig_0_quiver_consensus_2972428_2973930 or gnl_DSMZ_unitig_0_quiver_consensus_3159363_3157924 or gnl_DSMZ_unitig_0_quiver_consensus_3275098_3273671.
- H2O + Betaine aldehyde + NADP ⇌ 2 H+ + NADPH + BET in the cytosol. p-Cumic alcohol:NADP+ oxidoreductase (EC 1.2.1.8), encoded by gnl_DSMZ_unitig_0_quiver_consensus_1029169_1030602 or gnl_DSMZ_unitig_0_quiver_consensus_1041515_1042930 or gnl_DSMZ_unitig_0_quiver_consensus_1609683_1608088 or gnl_DSMZ_unitig_0_quiver_consensus_1611203_1609761 or gnl_DSMZ_unitig_0_quiver_consensus_2522856_2521441 or gnl_DSMZ_unitig_0_quiver_consensus_2972428_2973930 or gnl_DSMZ_unitig_0_quiver_consensus_3159363_3157924 or gnl_DSMZ_unitig_0_quiver_consensus_3275098_3273671.

capsiconiate biosynthesis
- NADP + Coniferol ⇌ H+ + NADPH + Ferulaldehyde in the cytosol. coniferyl alcohol:NADP+ oxidoreductase (EC 1.1.1.195, 1.1.1.194), encoded by gnl_DSMZ_unitig_0_quiver_consensus_3198510_3197482.

salicortin biosynthesis
- NAD + 2-phenylethanol ⇌ H+ + NADH + alpha-Tolualdehyde in the cytosol. Phenylethylalcohol:NAD+ oxidoreductase (EC 1.1.1.1), encoded by gnl_DSMZ_unitig_0_quiver_consensus_2972140_2971001.
- NAD + Tyrosol ⇌ H+ + NADH + 4-Hydroxyphenylacetaldehyde in the cytosol. 4-Hydroxyphenylethanol:NAD+ oxidoreductase (EC 1.1.1.1), encoded by gnl_DSMZ_unitig_0_quiver_consensus_2972140_2971001.

catechol degradation to 2-hydroxypentadienoate II
- H2O + NAD + 2-Hydroxymuconic semialdehyde ⇌ 2 H+ + NADH + 2-Hydroxymuconate in the cytosol. 2-Hydroxymuconate semialdehyde:NAD+ 6-oxidoreductase (EC 1.2.1.85), encoded by gnl_DSMZ_unitig_0_quiver_consensus_1029160_1030590 or gnl_DSMZ_unitig_0_quiver_consensus_1611197_1609722 or gnl_DSMZ_unitig_0_quiver_consensus_2972428_2973930 or gnl_DSMZ_unitig_0_quiver_consensus_3159363_3157924.

protocatechuate degradation III (para-cleavage pathway)
- H2O + NAD + 2-Hydroxymuconic semialdehyde ⇌ 2 H+ + NADH + 2-Hydroxymuconate in the cytosol. 2-Hydroxymuconate semialdehyde:NAD+ 6-oxidoreductase (EC 1.2.1.85), encoded by gnl_DSMZ_unitig_0_quiver_consensus_1029160_1030590 or gnl_DSMZ_unitig_0_quiver_consensus_1611197_1609722 or gnl_DSMZ_unitig_0_quiver_consensus_2972428_2973930 or gnl_DSMZ_unitig_0_quiver_consensus_3159363_3157924.

4-amino-3-hydroxybenzoate degradation
- H2O + NAD + 2-Hydroxymuconic semialdehyde ⇌ 2 H+ + NADH + 2-Hydroxymuconate in the cytosol. 2-Hydroxymuconate semialdehyde:NAD+ 6-oxidoreductase (EC 1.2.1.85), encoded by gnl_DSMZ_unitig_0_quiver_consensus_1029160_1030590 or gnl_DSMZ_unitig_0_quiver_consensus_1611197_1609722 or gnl_DSMZ_unitig_0_quiver_consensus_2972428_2973930 or gnl_DSMZ_unitig_0_quiver_consensus_3159363_3157924.

2,3-dihydroxybenzoate degradation
- H2O + NAD + 2-Hydroxymuconic semialdehyde ⇌ 2 H+ + NADH + 2-Hydroxymuconate in the cytosol. 2-Hydroxymuconate semialdehyde:NAD+ 6-oxidoreductase (EC 1.2.1.85), encoded by gnl_DSMZ_unitig_0_quiver_consensus_1029160_1030590 or gnl_DSMZ_unitig_0_quiver_consensus_1611197_1609722 or gnl_DSMZ_unitig_0_quiver_consensus_2972428_2973930 or gnl_DSMZ_unitig_0_quiver_consensus_3159363_3157924.

phenylmercury acetate degradation
- H+ + NADPH + Hg2+ → NADP + Hg in the cytosol. Hg:NADP+ oxidoreductase (EC 1.16.1.1), encoded by gnl_DSMZ_unitig_0_quiver_consensus_1350042_1348690.

creatinine degradation II
- H2O + H+ + Creatinine → NH3 + N-Methylhydantoin in the cytosol. Creatinine iminohydrolase (EC 3.5.4.21), encoded by gnl_DSMZ_unitig_0_quiver_consensus_998036_998674.

naphthalene degradation (aerobic)
- H2O + NAD + Salicylaldehyde ⇌ 2 H+ + NADH + SALC in the cytosol. salicylaldehyde:NAD+ oxidoreductase (EC 1.2.1.65), encoded by gnl_DSMZ_unitig_0_quiver_consensus_1041506_1042924 or gnl_DSMZ_unitig_0_quiver_consensus_1611197_1609722 or gnl_DSMZ_unitig_0_quiver_consensus_3159363_3157924.

carbaryl degradation
- H2O + NAD + Salicylaldehyde ⇌ 2 H+ + NADH + SALC in the cytosol. salicylaldehyde:NAD+ oxidoreductase (EC 1.2.1.65), encoded by gnl_DSMZ_unitig_0_quiver_consensus_1041506_1042924 or gnl_DSMZ_unitig_0_quiver_consensus_1611197_1609722 or gnl_DSMZ_unitig_0_quiver_consensus_3159363_3157924.

5-hydroxymethylfurfural degradation
- ATP + CoA + 2-Furoate → PPi + AMP + 2-Furoyl-CoA in the cytosol. 2-Furoate:CoA ligase (AMP-forming) (EC 6.2.1.31), encoded by gnl_DSMZ_unitig_0_quiver_consensus_230616_232151 or gnl_DSMZ_unitig_0_quiver_consensus_3286444_3284924.

furfural degradation
- ATP + CoA + 2-Furoate → PPi + AMP + 2-Furoyl-CoA in the cytosol. 2-Furoate:CoA ligase (AMP-forming) (EC 6.2.1.31), encoded by gnl_DSMZ_unitig_0_quiver_consensus_230616_232151 or gnl_DSMZ_unitig_0_quiver_consensus_3286444_3284924.

D-galactonate degradation
- D-Galactonate → H2O + 2-Dehydro-3-deoxy-D-galactonate in the cytosol. D-Galactonate hydro-lyase (EC 4.2.1.140, 4.2.1.6), encoded by gnl_DSMZ_unitig_0_quiver_consensus_939975_941807.

L-arginine degradation VIII (arginine oxidase pathway)
- H2O + NAD + 4-Guanidinobutanal ⇌ 2 H+ + NADH + 4-Guanidinobutanoate in the cytosol. 4-Guanidinobutanal:NAD+ 1-oxidoreductase (EC 1.2.1.54), encoded by gnl_DSMZ_unitig_0_quiver_consensus_1029175_1030575 or gnl_DSMZ_unitig_0_quiver_consensus_1611197_1609722 or gnl_DSMZ_unitig_0_quiver_consensus_2972428_2973930.

L-arginine degradation IX (arginine:pyruvate transaminase pathway)
- H2O + NAD + 4-Guanidinobutanal ⇌ 2 H+ + NADH + 4-Guanidinobutanoate in the cytosol. 4-Guanidinobutanal:NAD+ 1-oxidoreductase (EC 1.2.1.54), encoded by gnl_DSMZ_unitig_0_quiver_consensus_1029175_1030575 or gnl_DSMZ_unitig_0_quiver_consensus_1611197_1609722 or gnl_DSMZ_unitig_0_quiver_consensus_2972428_2973930.

biotin biosynthesis from 8-amino-7-oxononanoate II
- CO2 + ATP + 7-8-Diaminononanoate → Phosphate + 3 H+ + ADP + Dethiobiotin in the cytosol. 7,8-Diaminononanoate:carbon-dioxide cyclo-ligase (EC 6.3.3.3), no gene assigned.
- 2 S-Adenosyl-L-methionine + Dethiobiotin + 2 Reducedferredoxin + S → 2 L-Methionine + BIOT + 2 Oxidizedferredoxin + 2 5'-Deoxyadenosine in the cytosol. Dethiobiotin:sulfur sulfurtransferase (EC 2.8.1.6), encoded by gnl_DSMZ_unitig_0_quiver_consensus_2777622_2776567.

biotin biosynthesis from 8-amino-7-oxononanoate III
- CO2 + ATP + 7-8-Diaminononanoate → Phosphate + 3 H+ + ADP + Dethiobiotin in the cytosol. 7,8-Diaminononanoate:carbon-dioxide cyclo-ligase (EC 6.3.3.3), no gene assigned.
- 2 S-Adenosyl-L-methionine + Dethiobiotin + 2 Reducedferredoxin + S → 2 L-Methionine + BIOT + 2 Oxidizedferredoxin + 2 5'-Deoxyadenosine in the cytosol. Dethiobiotin:sulfur sulfurtransferase (EC 2.8.1.6), encoded by gnl_DSMZ_unitig_0_quiver_consensus_2777622_2776567.

heme b biosynthesis II (oxygen-independent)
- 4 H+ + UroporphyrinogenIII → 4 CO2 + CoproporphyrinogenIII in the cytosol. Uroporphyrinogen-III carboxy-lyase (EC 4.1.1.37), encoded by gnl_DSMZ_unitig_0_quiver_consensus_1455938_1456960.
- 4 H+ + UroporphyrinogenI → 4 CO2 + CoproporphyrinogenI in the cytosol. Uroporphyrinogen I carboxy-lyase (EC 4.1.1.37), encoded by gnl_DSMZ_unitig_0_quiver_consensus_1455938_1456960.

8-amino-7-oxononanoate biosynthesis III
- H+ + L-Alanine + Pimeloyl-CoA → CO2 + CoA + 8-Amino-7-oxononanoate in the cytosol. 6-Carboxyhexanoyl-CoA:L-alanine C-carboxyhexanoyltransferase (decarboxylating) (EC 2.3.1.47), encoded by gnl_DSMZ_unitig_0_quiver_consensus_1597427_1596273.

8-amino-7-oxononanoate biosynthesis II
- H+ + L-Alanine + Pimeloyl-CoA → CO2 + CoA + 8-Amino-7-oxononanoate in the cytosol. 6-Carboxyhexanoyl-CoA:L-alanine C-carboxyhexanoyltransferase (decarboxylating) (EC 2.3.1.47), encoded by gnl_DSMZ_unitig_0_quiver_consensus_1597427_1596273.

galactitol degradation
- ATP + D-Tagatose 6-phosphate → H+ + ADP + D-Tagatose 1,6-biphosphate in the cytosol. ATP:D-tagatose-6-phosphate 1-phosphotransferase (EC 2.7.1.11), no gene assigned.

lactose and galactose degradation I
- ATP + D-Tagatose 6-phosphate → H+ + ADP + D-Tagatose 1,6-biphosphate in the cytosol. ATP:D-tagatose-6-phosphate 1-phosphotransferase (EC 2.7.1.11), no gene assigned.
- H2O + Lactose-6-phosphate → beta-D-Glucose + 6-Phospho-D-galactose in the cytosol. Lactose 6-phosphate 6-phosphogalactohydrolase (EC 3.2.1.85), encoded by gnl_DSMZ_unitig_0_quiver_consensus_1504685_1503336.

fructose degradation
- ATP + D-Tagatose 6-phosphate → H+ + ADP + D-Tagatose 1,6-biphosphate in the cytosol. ATP:D-tagatose-6-phosphate 1-phosphotransferase (EC 2.7.1.11), no gene assigned.

N-acetyl-D-galactosamine degradation
- ATP + D-Tagatose 6-phosphate → H+ + ADP + D-Tagatose 1,6-biphosphate in the cytosol. ATP:D-tagatose-6-phosphate 1-phosphotransferase (EC 2.7.1.11), no gene assigned.

D-galactosamine and N-acetyl-D-galactosamine degradation
- ATP + D-Tagatose 6-phosphate → H+ + ADP + D-Tagatose 1,6-biphosphate in the cytosol. ATP:D-tagatose-6-phosphate 1-phosphotransferase (EC 2.7.1.11), no gene assigned.

phytate degradation II
- H2O + Phytate → Phosphate + H+ + Inositol 1,2,3,5,6-pentakisphosphate in the cytosol. myo-inositol-hexakisphosphate 4-phosphohydrolase (EC 3.1.3.62, 3.1.3.26), encoded by gnl_DSMZ_unitig_0_quiver_consensus_656936_658420.

D-myo-inositol (1,3,4)-trisphosphate biosynthesis
- H2O + Phytate → Phosphate + H+ + Inositol 1,2,3,5,6-pentakisphosphate in the cytosol. myo-inositol-hexakisphosphate 4-phosphohydrolase (EC 3.1.3.62, 3.1.3.26), encoded by gnl_DSMZ_unitig_0_quiver_consensus_656936_658420.

hydroxymethylpyrimidine salvage
- ATP + Toxopyrimidine → H+ + ADP + 4-Amino-5-phosphomethyl-2-methylpyrimidine in the cytosol. ATP:4-amino-5-hydroxymethyl-2-methylpyrimidine 5-phosphotransferase (EC 2.7.1.49), encoded by gnl_DSMZ_unitig_0_quiver_consensus_645306_644530.
- H+ + ATP + 4-Amino-5-phosphomethyl-2-methylpyrimidine ⇌ ADP + 4-Amino-2-methyl-5-diphosphomethylpyrimidine in the cytosol. ATP:4-amino-2-methyl-5-phosphomethylpyrimidine phosphotransferase (EC 2.7.4.7), encoded by gnl_DSMZ_unitig_0_quiver_consensus_645306_644530.

thiamine salvage IV (yeast)
- ATP + Toxopyrimidine → H+ + ADP + 4-Amino-5-phosphomethyl-2-methylpyrimidine in the cytosol. ATP:4-amino-5-hydroxymethyl-2-methylpyrimidine 5-phosphotransferase (EC 2.7.1.49), encoded by gnl_DSMZ_unitig_0_quiver_consensus_645306_644530.
- H+ + ATP + 4-Amino-5-phosphomethyl-2-methylpyrimidine ⇌ ADP + 4-Amino-2-methyl-5-diphosphomethylpyrimidine in the cytosol. ATP:4-amino-2-methyl-5-phosphomethylpyrimidine phosphotransferase (EC 2.7.4.7), encoded by gnl_DSMZ_unitig_0_quiver_consensus_645306_644530.

tetrahydromethanopterin biosynthesis
- Dihydroneopterin → Glycolaldehyde + 6-hydroxymethyl dihydropterin in the cytosol. 2-amino-4-hydroxy-6-(D-erythro-1,2,3-trihydroxypropyl)-7,8-dihydropteridine glycolaldehyde-lyase (EC 4.1.2.25), no gene assigned.

6-hydroxymethyl-dihydropterin diphosphate biosynthesis II (Methanocaldococcus)
- Dihydroneopterin → Glycolaldehyde + 6-hydroxymethyl dihydropterin in the cytosol. 2-amino-4-hydroxy-6-(D-erythro-1,2,3-trihydroxypropyl)-7,8-dihydropteridine glycolaldehyde-lyase (EC 4.1.2.25), no gene assigned.

morphine biosynthesis
- NAD + Morphine ⇌ H+ + NADH + Morphinone in the cytosol. morphine:NAD+ 6-oxidoreductase (EC 1.1.1.218), encoded by gnl_DSMZ_unitig_0_quiver_consensus_3231170_3232030.
- NADP + Morphine ⇌ H+ + NADPH + Morphinone in the cytosol. morphine:NAD(P)+ 6-oxidoreductase (EC 1.1.1.218), encoded by gnl_DSMZ_unitig_0_quiver_consensus_3231170_3232030.

L-selenocysteine biosynthesis II (archaea and eukaryotes)
- H2O + ATP + Selenide ⇌ Phosphate + 2 H+ + AMP + Selenophosphate in the cytosol. ATP:selenide, water phosphotransferase (EC 2.7.9.3), encoded by gnl_DSMZ_unitig_0_quiver_consensus_3146627_3145656.
- ATP + L-Serine + tRNA(Ser) ⇌ PPi + 2 H+ + AMP + L-Seryl-tRNA(Ser) in the cytosol. L-Serine:tRNA(Ser) ligase (AMP-forming) (EC 6.1.1.11), encoded by gnl_DSMZ_unitig_0_quiver_consensus_203908_205203.

4-nitrotoluene degradation II
- H2O + NAD + 2-Aminomuconate semialdehyde ⇌ 3 H+ + NADH + o-Aminomuconate in the cytosol. 2-Aminomuconate semialdehyde:NAD+ 6-oxidoreductase (EC 1.2.1.32), encoded by gnl_DSMZ_unitig_0_quiver_consensus_1029160_1030590 or gnl_DSMZ_unitig_0_quiver_consensus_1041515_1042930 or gnl_DSMZ_unitig_0_quiver_consensus_1611197_1609722 or gnl_DSMZ_unitig_0_quiver_consensus_2972428_2973930 or gnl_DSMZ_unitig_0_quiver_consensus_3159363_3157924.
- H2O + NAD + 2-Hydroxy-5-methyl-cis,cis-muconic semialdehyde ⇌ 2 H+ + NADH + 2-Hydroxy-5-methyl-cis,cis-muconate in the cytosol. 2-hydroxy-5-methyl-cis,cis-muconic semialdehyde:NAD+ 6-oxidoreductase (EC 1.2.1.32), encoded by gnl_DSMZ_unitig_0_quiver_consensus_1029160_1030590 or gnl_DSMZ_unitig_0_quiver_consensus_1041515_1042930 or gnl_DSMZ_unitig_0_quiver_consensus_1611197_1609722 or gnl_DSMZ_unitig_0_quiver_consensus_2972428_2973930 or gnl_DSMZ_unitig_0_quiver_consensus_3159363_3157924.

4-chloronitrobenzene degradation
- H2O + NAD + 2-Aminomuconate semialdehyde ⇌ 3 H+ + NADH + o-Aminomuconate in the cytosol. 2-Aminomuconate semialdehyde:NAD+ 6-oxidoreductase (EC 1.2.1.32), encoded by gnl_DSMZ_unitig_0_quiver_consensus_1029160_1030590 or gnl_DSMZ_unitig_0_quiver_consensus_1041515_1042930 or gnl_DSMZ_unitig_0_quiver_consensus_1611197_1609722 or gnl_DSMZ_unitig_0_quiver_consensus_2972428_2973930 or gnl_DSMZ_unitig_0_quiver_consensus_3159363_3157924.
- H2O + NAD + 2-Hydroxy-5-methyl-cis,cis-muconic semialdehyde ⇌ 2 H+ + NADH + 2-Hydroxy-5-methyl-cis,cis-muconate in the cytosol. 2-hydroxy-5-methyl-cis,cis-muconic semialdehyde:NAD+ 6-oxidoreductase (EC 1.2.1.32), encoded by gnl_DSMZ_unitig_0_quiver_consensus_1029160_1030590 or gnl_DSMZ_unitig_0_quiver_consensus_1041515_1042930 or gnl_DSMZ_unitig_0_quiver_consensus_1611197_1609722 or gnl_DSMZ_unitig_0_quiver_consensus_2972428_2973930 or gnl_DSMZ_unitig_0_quiver_consensus_3159363_3157924.

2-aminophenol degradation
- H2O + NAD + 2-Aminomuconate semialdehyde ⇌ 3 H+ + NADH + o-Aminomuconate in the cytosol. 2-Aminomuconate semialdehyde:NAD+ 6-oxidoreductase (EC 1.2.1.32), encoded by gnl_DSMZ_unitig_0_quiver_consensus_1029160_1030590 or gnl_DSMZ_unitig_0_quiver_consensus_1041515_1042930 or gnl_DSMZ_unitig_0_quiver_consensus_1611197_1609722 or gnl_DSMZ_unitig_0_quiver_consensus_2972428_2973930 or gnl_DSMZ_unitig_0_quiver_consensus_3159363_3157924.
- H2O + NAD + 2-Hydroxy-5-methyl-cis,cis-muconic semialdehyde ⇌ 2 H+ + NADH + 2-Hydroxy-5-methyl-cis,cis-muconate in the cytosol. 2-hydroxy-5-methyl-cis,cis-muconic semialdehyde:NAD+ 6-oxidoreductase (EC 1.2.1.32), encoded by gnl_DSMZ_unitig_0_quiver_consensus_1029160_1030590 or gnl_DSMZ_unitig_0_quiver_consensus_1041515_1042930 or gnl_DSMZ_unitig_0_quiver_consensus_1611197_1609722 or gnl_DSMZ_unitig_0_quiver_consensus_2972428_2973930 or gnl_DSMZ_unitig_0_quiver_consensus_3159363_3157924.

N-3-oxalyl-L-2,3-diaminopropanoate biosynthesis
- Oxalyl-CoA + L-2,3-Diaminopropionate → H+ + CoA + N3-Oxalyl-L-2,3-diaminopropanoate in the cytosol. Oxalyl-CoA:L-2,3-diaminopropanoate N3-oxalyltransferase (EC 2.3.1.58), encoded by gnl_DSMZ_unitig_0_quiver_consensus_2873559_2872642.

L-arginine degradation II (AST pathway)
- 2-Oxoglutarate + N2-Succinyl-L-ornithine ⇌ L-Glutamate + N-Succinyl-L-glutamate 5-semialdehyde in the cytosol. N2-succinyl-L-ornithine:2-oxoglutarate 5-aminotransferase (EC 2.6.1.81), encoded by gnl_DSMZ_unitig_0_quiver_consensus_1896369_1895233.

ergothioneine biosynthesis II (fungi)
- H+ + S-Adenosyl-homocysteine + Hercynine → S-Adenosyl-L-methionine + Nalpha,Nalpha-Dimethyl-L-histidine in the cytosol. S-Adenosyl-L-methionine:Nalpha,Nalpha-dimethyl-L-histidine Nalpha-methyltransferase (EC 2.1.1.44), encoded by gnl_DSMZ_unitig_0_quiver_consensus_183510_184418.
- 3 S-Adenosyl-L-methionine + L-Histidine ⇌ 3 H+ + 3 S-Adenosyl-homocysteine + Hercynine in the cytosol. S-adenosyl-L-methionine:L-histidine Nalpha-methyltransferase (EC 2.1.1.44), encoded by gnl_DSMZ_unitig_0_quiver_consensus_183510_184418.

factor 420 biosynthesis II (mycobacteria)
- H+ + Coenzyme F420 + 5,10-Methylenetetrahydromethanopterin ⇌ Reduced coenzyme F420 + 5,10-Methenyltetrahydromethanopterin in the cytosol. 5,10-Methylenetetrahydromethanopterin:coenzyme-F420 oxidoreductase (EC 1.5.98.1), encoded by gnl_DSMZ_unitig_0_quiver_consensus_113609_112515.

methyl-coenzyme M oxidation to CO2
- H+ + Coenzyme F420 + 5,10-Methylenetetrahydromethanopterin ⇌ Reduced coenzyme F420 + 5,10-Methenyltetrahydromethanopterin in the cytosol. 5,10-Methylenetetrahydromethanopterin:coenzyme-F420 oxidoreductase (EC 1.5.98.1), encoded by gnl_DSMZ_unitig_0_quiver_consensus_113609_112515.

PWY-8112
- H+ + Coenzyme F420 + 5,10-Methylenetetrahydromethanopterin ⇌ Reduced coenzyme F420 + 5,10-Methenyltetrahydromethanopterin in the cytosol. 5,10-Methylenetetrahydromethanopterin:coenzyme-F420 oxidoreductase (EC 1.5.98.1), encoded by gnl_DSMZ_unitig_0_quiver_consensus_113609_112515.

3PG-factor 420 biosynthesis
- H+ + Coenzyme F420 + 5,10-Methylenetetrahydromethanopterin ⇌ Reduced coenzyme F420 + 5,10-Methenyltetrahydromethanopterin in the cytosol. 5,10-Methylenetetrahydromethanopterin:coenzyme-F420 oxidoreductase (EC 1.5.98.1), encoded by gnl_DSMZ_unitig_0_quiver_consensus_113609_112515.

F420-3-BIOSYN-ARCHAEA
- H+ + Coenzyme F420 + 5,10-Methylenetetrahydromethanopterin ⇌ Reduced coenzyme F420 + 5,10-Methenyltetrahydromethanopterin in the cytosol. 5,10-Methylenetetrahydromethanopterin:coenzyme-F420 oxidoreductase (EC 1.5.98.1), encoded by gnl_DSMZ_unitig_0_quiver_consensus_113609_112515.

PWY-8410
- NAD + 15(S)-HETE ⇌ H+ + NADH + 15-OxoETE in the cytosol. (15S)-15-Hydroxy-5,8,11-cis-13-trans-icosatetraenoate:NAD+ 15-oxidoreductase (EC 1.1.1.232), encoded by gnl_DSMZ_unitig_0_quiver_consensus_1069854_1071071.
- NADP + 15(S)-HETE ⇌ H+ + NADPH + 15-OxoETE in the cytosol. (15S)-15-Hydroxy-5,8,11-cis-13-trans-icosatetraenoate:NADP+ 15-oxidoreductase (EC 1.1.1.232), encoded by gnl_DSMZ_unitig_0_quiver_consensus_1069854_1071071.

PWY-8411
- NAD + 15(S)-HETE ⇌ H+ + NADH + 15-OxoETE in the cytosol. (15S)-15-Hydroxy-5,8,11-cis-13-trans-icosatetraenoate:NAD+ 15-oxidoreductase (EC 1.1.1.232), encoded by gnl_DSMZ_unitig_0_quiver_consensus_1069854_1071071.
- NADP + 15(S)-HETE ⇌ H+ + NADPH + 15-OxoETE in the cytosol. (15S)-15-Hydroxy-5,8,11-cis-13-trans-icosatetraenoate:NADP+ 15-oxidoreductase (EC 1.1.1.232), encoded by gnl_DSMZ_unitig_0_quiver_consensus_1069854_1071071.

UDP-N,N'-diacetylbacillosamine biosynthesis
- 2-Oxoglutarate + UDP-2-acetamido-4-amino-2,4,6-trideoxyglucose ⇌ L-Glutamate + UDP-2-acetamido-4-dehydro-2,6-dideoxyglucose in the cytosol. UDP-2-acetamido-4-amino-2,4,6-trideoxyglucose:2-oxoglutarate aminotransferase (EC 2.6.1.34, 2.6.1.91), encoded by gnl_DSMZ_unitig_0_quiver_consensus_789504_788434.

CMP-diacetamido-8-epilegionaminic acid biosynthesis
- 2-Oxoglutarate + UDP-2-acetamido-4-amino-2,4,6-trideoxyglucose ⇌ L-Glutamate + UDP-2-acetamido-4-dehydro-2,6-dideoxyglucose in the cytosol. UDP-2-acetamido-4-amino-2,4,6-trideoxyglucose:2-oxoglutarate aminotransferase (EC 2.6.1.34, 2.6.1.91), encoded by gnl_DSMZ_unitig_0_quiver_consensus_789504_788434.

coenzyme B/coenzyme M regeneration I (methanophenazine-dependent)
- H+ + CoM-S-S-CoB + Dihydromethanophenazine → CoM + HTP + Methanophenazine in the cytosol. Coenzyme B:coenzyme M:methanophenazine oxidoreductase (EC 1.8.98.1), encoded by gnl_DSMZ_unitig_0_quiver_consensus_2875110_2876141.
- 3 H+ [cytosol] + CoM-S-S-CoB [cytosol] + Dihydromethanophenazine [cytosol] ⇌ CoM [cytosol] + HTP [cytosol] + Methanophenazine [cytosol] + 2 H+ [extracellular space]. Coenzyme B:coenzyme M:methanophenazine oxidoreductase (chemiosmosis) (EC 1.8.98.1), encoded by gnl_DSMZ_unitig_0_quiver_consensus_2875110_2876141.

di-homo-gamma-linolenate metabolites biosynthesis
- H+ + NADH + (5Z,13E)-11alpha-Hydroxy-9,15-dioxoprost-13-enoate → NAD + (5Z)-(15S)-11alpha-Hydroxy-9,15-dioxoprostanoate in the cytosol. (5Z)-(15S)-11alpha-hydroxy-9,15-dioxoprostanoate:NAD+ delta13-oxidoreductase (EC 1.3.1.48), encoded by gnl_DSMZ_unitig_0_quiver_consensus_187466_186456 or gnl_DSMZ_unitig_0_quiver_consensus_511970_512977.
- H+ + NADPH + (5Z,13E)-11alpha-Hydroxy-9,15-dioxoprost-13-enoate → NADP + (5Z)-(15S)-11alpha-Hydroxy-9,15-dioxoprostanoate in the cytosol. (5Z)-(15S)-11alpha-hydroxy-9,15-dioxoprostanoate:NADP+ delta13-oxidoreductase (EC 1.3.1.48), encoded by gnl_DSMZ_unitig_0_quiver_consensus_187466_186456 or gnl_DSMZ_unitig_0_quiver_consensus_511970_512977.

icosapentaenoate metabolites biosynthesis
- H+ + NADH + (5Z,13E)-11alpha-Hydroxy-9,15-dioxoprost-13-enoate → NAD + (5Z)-(15S)-11alpha-Hydroxy-9,15-dioxoprostanoate in the cytosol. (5Z)-(15S)-11alpha-hydroxy-9,15-dioxoprostanoate:NAD+ delta13-oxidoreductase (EC 1.3.1.48), encoded by gnl_DSMZ_unitig_0_quiver_consensus_187466_186456 or gnl_DSMZ_unitig_0_quiver_consensus_511970_512977.
- H+ + NADPH + (5Z,13E)-11alpha-Hydroxy-9,15-dioxoprost-13-enoate → NADP + (5Z)-(15S)-11alpha-Hydroxy-9,15-dioxoprostanoate in the cytosol. (5Z)-(15S)-11alpha-hydroxy-9,15-dioxoprostanoate:NADP+ delta13-oxidoreductase (EC 1.3.1.48), encoded by gnl_DSMZ_unitig_0_quiver_consensus_187466_186456 or gnl_DSMZ_unitig_0_quiver_consensus_511970_512977.